AGORA2 Citrobacter sp KTE30: Reactions with no subsystem
Organism: Citrobacter sp KTE30
30 reactions and 15 genes.

reaction | equation | compartment | EC | gene rule | PMID
ATPS4pp: ATP synthase (four protons for one ATP), periplasmatic | ADP [cytosol] + 4 H+ [periplasm] + phosphate [cytosol] => ATP [cytosol] + H2O [cytosol] + 3 H+ [cytosol] | several | - | - | -
CYTBDpp: cytochrome oxidase bd (ubiquinol-8: 2 protons), periplasmatic | 2 H+ [cytosol] + 0.5 O2 [cytosol] + Ubiquinol-8 [cytosol] => H2O [cytosol] + 2 H+ [periplasm] + Ubiquinone-8 [cytosol] | several | - | - | -
FDH2pp: formate dehydrogenase (quinone-8: 2 protons), periplasmatic | Formate [cytosol] + 3 H+ [cytosol] + Ubiquinone-8 [cytosol] => CO2 [cytosol] + 2 H+ [periplasm] + Ubiquinol-8 [cytosol] | several | - | - | -
FDMO: FMNH2-dependent monooxygenase | Reduced FMN + Isethionic acid + O2 => FMN + glycolaldehyde + H2O + H+ + Sulfite | cytosol | 1.14.14.5 | WC1_RS16040 | -
FDMO2: FMNH2-dependent monooxygenase (methanesulfonate) | Reduced FMN + methanesulfonate + O2 => formaldehyde + FMN + H2O + H+ + Sulfite | cytosol | 1.14.14.34, 1.14.14.5, 1.14.14. | WC1_RS16040 | -
FDMO3: FMNH2-dependent monooxygenase (ethanesulfonate) | ethanesulfonate + Reduced FMN + O2 => Acetaldehyde + FMN + H2O + H+ + Sulfite | cytosol | - | WC1_RS16040 | -
FDMO4: FMNH2-dependent monooxygenase (butanesulfonate) | butanesulfonate + Reduced FMN + O2 => Butanal + FMN + H2O + H+ + Sulfite | cytosol | 1.14.14.5 | WC1_RS16040 | -
FDMO5: FMN-dependent monooxygenase (hexanesulfonate) | Reduced FMN + hexanesulfonate + O2 => FMN + H2O + H+ + hexanal + Sulfite | cytosol | - | WC1_RS16040 | -
FDMO6: FMNH2-dependent monooxygenase (sulfoacetate) | Reduced FMN + O2 + sulfoacetate => FMN + glyoxylate + H2O + H+ + Sulfite | cytosol | - | WC1_RS16040 | -
FRDO: frdo | Reduced ferredoxin + NADP+ => Oxidized ferredoxin + H+ + NADPH | cytosol | 1.18.1.2 | WC1_RS00415 | -
HYD1pp: hydrogenase (ubiquinone-8: 2 protons), periplasmatic | Hydrogen [cytosol] + 2 H+ [cytosol] + Ubiquinone-8 [cytosol] => 2 H+ [periplasm] + Ubiquinol-8 [cytosol] | several | - | - | -
NADH5: NADH dehydrogenase (ubiquinone-8 ) | H+ + NADH + Ubiquinone-8 => NAD+ + Ubiquinol-8 | cytosol | 1.6.5.3 | WC1_RS15030 or WC1_RS02525 | -
NADH6pp: NADH dehydrogenase (ubiquinone-8 & 3.5 protons), periplasmatic | 4.5 H+ [cytosol] + NADH [cytosol] + Ubiquinone-8 [cytosol] => 3.5 H+ [periplasm] + NAD+ [cytosol] + Ubiquinol-8 [cytosol] | several | - | - | -
NO3R1pp: Nitrate reductase (Ubiquinol-8), periplasmatic | 2 H+ [cytosol] + Nitrate [cytosol] + Ubiquinol-8 [cytosol] => H2O [cytosol] + 2 H+ [periplasm] + Nitrite [cytosol] + Ubiquinone-8 [cytosol] | several | - | - | -
NTRIR2x: nitrite Reductase (NADH) | 5 H+ + 3 NADH + Nitrite => 2 H2O + 3 NAD+ + Ammonium | cytosol | 1.7.1.15 | WC1_RS03055 and WC1_RS03060 and unknown gene | -
NTRIR2y: Nitrite reductase (NADP) | 5 H+ + 3 NADPH + Nitrite => 2 H2O + 3 NADP+ + Ammonium | cytosol | 1.7.1.4 | WC1_RS03060 or WC1_RS03055 | -
NTRIR5: Cytochrome c nitrite reductase | 6 Ferricytochrome c + 2 H2O + Ammonium <=> 6 Ferrocytochrome C + 8 H+ + Nitrite | cytosol | 1.7.2.2 | WC1_RS22175 | -
CYTBD2pp: cytochrome oxidase bd (menaquinol-8: 2 protons), periplasmatic | 2 H+ [cytosol] + Menaquinol 8 [cytosol] + 0.5 O2 [cytosol] => H2O [cytosol] + 2 H+ [periplasm] + Menaquinone 8 [cytosol] | several | - | - | -
HYD2pp: Hydrogenase (menaquinone8: 2 protons), periplasmatic | Hydrogen [cytosol] + 2 H+ [cytosol] + Menaquinone 8 [cytosol] => 2 H+ [periplasm] + Menaquinol 8 [cytosol] | several | - | - | -
DMSOR1: Dimethyl sulfoxide reductase (Menaquinol 8) | Dimethyl sulfoxide + Menaquinol 8 => Dimethyl sulfide + H2O + Menaquinone 8 | cytosol | 1.8.5.3 | WC1_RS16225 and (WC1_RS16220 or WC1_RS13065) and WC1_RS16215 | -
NADH10: NADH dehydrogenase (menaquinone-8 & 0 protons) | H+ + Menaquinone 8 + NADH => Menaquinol 8 + NAD+ | cytosol | 1.6.5.3 | WC1_RS02525 or WC1_RS15030 | -
NO3R2pp: Nitrate reductase (Menaquinol-8), periplasmatic | 2 H+ [cytosol] + Menaquinol 8 [cytosol] + Nitrate [cytosol] => H2O [cytosol] + 2 H+ [periplasm] + Menaquinone 8 [cytosol] + Nitrite [cytosol] | several | - | - | -
bio1 | 0.0030965 10-Formyltetrahydrofolate + 0.0030965 2-Demethylmenaquinone 8 + 0.0030965 5-Methyltetrahydrofolate + 0.0030965 acyl carrier protein + 0.025011 Peptidoglycan polymer (n subunits) + 0.0030965 Adenosylcobalamin + 0.42793 L-alanine + 0.0030965 S-Adenosyl-L-methionine + 0.2467 L-arginine + 0.20083 L-asparagine + 0.20083 L-aspartate + 40.1102 ATP + 0.0030965 calcium(2+) + 0.0030965 Chloride + 0.010648 cardiolipin (tetraoctadecanoyl, n-C18:0) + 0.010648 cardiolipin (14-methyl-hexadecanoyl, anteiso-C17) + 0.010648 cardiolipin (15-methyl-hexadecanoyl, iso-C17) + 0.0030965 CoA + 0.0030965 Co2+ + 0.025011 core oligosaccharide lipid A + 0.084104 CTP + 0.0030965 Cu2+ + 0.076147 L-cysteine + 0.015348 dATP + 0.016693 dCTP + 0.016693 dGTP + DNA replication + 0.02504 dTDP-L-rhamnose + 0.015348 dTTP + 0.0030965 FAD + 0.0030965 Fe2+ + 0.0030965 Fe3+ + 0.21909 L-glutamine + 0.21909 L-glutamate + 0.50987 Glycine + 0.0030965 Reduced glutathione + 0.13541 GTP + 35.5403 H2O + 0.079264 L-histidine + 0.2418 L-isoleucine + 0.0030965 potassium + 0.02504 KDO(2)-lipid IV(A) with laurate + 0.37539 L-leucine + 0.28544 L-lysine + 0.1278 L-methionine + 0.0030965 magnesium + 0.0030965 Mn2+ + 0.0030965 Menaquinone 8 + 0.0030965 NAD+ + 0.0030965 NADP+ + 0.010648 phosphatidylethanolamine (dioctadecanoyl, n-C18:0) + 0.010648 Phosphatidylethanolamine (14-methyl-hexadecanoyl, anteiso-C17) + 0.010648 Phosphatidylethanolamine (15-methyl-hexadecanoyl, iso-C17) + 0.010648 Phosphatidylglycerol (dioctadecanoyl, n-C18:0) + 0.010648 Phosphatidylglycerol (14-methyl-hexadecanoyl, anteiso-C17) + 0.010648 Phosphatidylglycerol (15-methyl-hexadecanoyl, iso-C17) + 0.15452 L-phenylalanine + 0.0030965 Protoheme + 0.18435 L-proline + Protein biosynthesis + 0.0030965 Putrescine + 0.0030965 Pyridoxal 5-phosphate + 0.0030965 Ubiquinone-8 + 0.0030965 Riboflavin + RNA transcription + 0.17946 L-serine + 0.0030965 Siroheme + 0.0030965 sulfate + 0.0030965 Spermidine + 0.0030965 5,6,7,8-Tetrahydrofolate + 0.0030965 Thiamine diphosphate + 0.21107 L-threonine + 0.047202 L-tryptophan + 0.12068 L-tyrosine + 0.025011 Undecaprenyl diphosphate + 0.090832 UTP + 0.35223 L-valine + 0.0030965 Zinc => 0.025011 Peptidoglycan polymer (n-1 subunits) + 40 ADP + 0.0030965 apoprotein + Produced biomass + 0.0030965 Cobinamide + 0.0030965 5,6-Dimethylbenzimidazole + 40 H+ + 39.9969 phosphate + 0.4846 Diphosphate | cytosol | - | - | -
TMAOR1: Trimethylamine N-oxide reductase (menaquinol 8) | H+ + Menaquinol 8 + Trimethylamine N-oxide => H2O + Menaquinone 8 + trimethylamine | cytosol | 1.6.6.9 | (WC1_RS16220 or WC1_RS13065) and WC1_RS16225 and WC1_RS16215 | -
TMAOR1epp: Trimethylamine N-oxide reductase menaquinol 8 (extracellular) irreversible, periplasmatic | H+ [periplasm] + Menaquinol 8 [cytosol] + Trimethylamine N-oxide [periplasm] => H2O [periplasm] + Menaquinone 8 [cytosol] + trimethylamine [periplasm] | several | - | - | -
TMAOR2epp: Trimethylamine N-oxide reductase demethylmenaquinol 8 (extracellular), periplasmatic | 2-Demethylmenaquinol 8 [cytosol] + H+ [periplasm] + Trimethylamine N-oxide [periplasm] <=> 2-Demethylmenaquinone 8 [cytosol] + H2O [periplasm] + trimethylamine [periplasm] | several | - | - | -
HYD3: Hydrogenase (Demethylmenaquinone-8: 2 protons) | 2-Demethylmenaquinone 8 + Hydrogen => 2-Demethylmenaquinol 8 | cytosol | 1.12.99.6 | (WC1_RS04870 or WC1_RS19055) and (WC1_RS19060 or WC1_RS04885) | -
DMSOR2: Dimethyl sulfoxide reductase (Demethylmenaquinol 8) | 2-Demethylmenaquinol 8 + Dimethyl sulfoxide => 2-Demethylmenaquinone 8 + Dimethyl sulfide + H2O | cytosol | 1.8.5.3 | WC1_RS16215 and WC1_RS16225 and (WC1_RS16220 or WC1_RS13065) | -
NADH9: NADH dehydrogenase (demethylmenaquinone-8 & 0 protons) | 2-Demethylmenaquinone 8 + H+ + NADH => 2-Demethylmenaquinol 8 + NAD+ | cytosol | 1.6.5.3 | WC1_RS02525 or WC1_RS15030 | -
TMAOR2: Trimethylamine N-oxide reductase (demethylmenaquinol 8) | 2-Demethylmenaquinol 8 + H+ + Trimethylamine N-oxide => 2-Demethylmenaquinone 8 + H2O + trimethylamine | cytosol | 1.6.6.9 | WC1_RS16215 and WC1_RS16225 and (WC1_RS13065 or WC1_RS16220) | -